Glycerophospholipid metabolism in Clostridium carboxidivorans P7
Subsystem of KBase model GCF_001038625.1, a genome-scale metabolic model of Clostridium carboxidivorans P7. It holds 104 reactions and 19 genes.
The model file names no subsystems; reactions are grouped by the subsystem or pathway that their identifiers have in BiGG, VMH, KEGG or MetaCyc, so a group may be only a fragment of its pathway.

- H2O + 1-Acyl-sn-glycero-3-phosphoethanolamine hexadec-9-enoyl ⇌ H+ + Glycerophosphoethanolamine + hexadecenoate in the cytosol. Lysophospholipase L1 (2-acylglycerophosphoethanolamine, n-C16:1) (periplasm) (EC 3.1.1.5), encoded by Ccar_RS06355 and Ccar_RS10320.
- H2O + 2-Acyl-sn-glycero-3-phosphoethanolamine dodecanoyl ⇌ H+ + Glycerophosphoethanolamine + ddca in the cytosol. Lysophospholipase L2 (2-acylglycerophosphoethanolamine, n-C12:0) (EC 3.1.1.5), encoded by Ccar_RS06355 and Ccar_RS10320.
- H2O + L-2-Lysophosphatidylethanolamine ⇌ H+ + Glycerophosphoethanolamine + octadecenoate in the cytosol. Lysophospholipase L1 (2-acylglycerophosphoethanolamine, n-C18:1) (periplasm) (EC 3.1.1.5), encoded by Ccar_RS06355 and Ccar_RS10320.
- H2O + 2-Acyl-sn-glycero-3-phosphoethanolamine (n-C16:0) ⇌ H+ + Palmitate + Glycerophosphoethanolamine in the cytosol. Lysophospholipase L2 (2-acylglycerophosphoethanolamine, n-C16:0) (EC 3.1.1.5), encoded by Ccar_RS06355 and Ccar_RS10320.
- H2O + 1-hexadecanoyl-sn-glycerol 3-phosphate ⇌ 2 H+ + Glycerol-3-phosphate + Palmitate in the cytosol. Lysophospholipase L1 (2-acylglycerophosphotidate, n-C16:0) (periplasm) (EC 3.1.1.5), encoded by Ccar_RS06355 and Ccar_RS10320.
- H2O + 2-dodecanoyl-sn-glycerol 3-phosphate ⇌ 2 H+ + Glycerol-3-phosphate + ddca in the cytosol. Lysophospholipase L2 (2-acylglycerophosphotidate, n-C12:0) (EC 3.1.1.5), encoded by Ccar_RS06355 and Ccar_RS10320.
- H2O + 1-dodecanoyl-sn-glycerol 3-phosphate ⇌ H+ + Glycerol-3-phosphate + ddca in the cytosol. Lysophospholipase L1 (2-acylglycerophosphotidate, n-C12:0) (periplasm) (EC 3.1.1.5), encoded by Ccar_RS06355 and Ccar_RS10320.
- H2O + 2-octadec-11-enoyl-sn-glycerol 3-phosphate ⇌ 2 H+ + Glycerol-3-phosphate + octadecenoate in the cytosol. Lysophospholipase L2 (2-acylglycerophosphotidate, n-C18:1) (EC 3.1.1.5), encoded by Ccar_RS06355 and Ccar_RS10320.
- H2O + 1-octadec-11-enoyl-sn-glycerol 3-phosphate ⇌ 2 H+ + Glycerol-3-phosphate + octadecenoate in the cytosol. Lysophospholipase L1 (2-acylglycerophosphotidate, n-C18:1) (periplasm) (EC 3.1.1.5), encoded by Ccar_RS06355 and Ccar_RS10320.
- NADP + Glycerol-3-phosphate ⇌ NADPH + H+ + Glycerone-phosphate in the cytosol. sn-Glycerol-3-phosphate:NADP+ 2-oxidoreductase (EC 1.1.1.94), encoded by Ccar_RS00550.
- NAD + Glycerol-3-phosphate ⇌ NADH + H+ + Glycerone-phosphate in the cytosol. sn-Glycerol-3-phosphate:NAD+ 2-oxidoreductase (EC 1.1.1.8, 1.1.1.94), encoded by Ccar_RS00550.
- H+ + Glycerol-3-phosphate + Octadecanoyl-ACP → ACP + 1-octadecanoyl-sn-glycerol 3-phosphate in the cytosol. glycerol-3-phosphate acyltransferase (C18:0) (EC 2.3.1.15), encoded by Ccar_RS10100 and Ccar_RS00710.
- H2O + 1-octadecanoyl-sn-glycerol 3-phosphate ⇌ H+ + Glycerol-3-phosphate + ocdca in the cytosol. Lysophospholipase L1 (2-acylglycerophosphotidate, n-C18:0) (periplasm) (EC 3.1.1.5), encoded by Ccar_RS06355 and Ccar_RS10320.
- Glycerol-3-phosphate + CDP-1,2-dihexadecanoylglycerol ⇌ CMP + Phosphatidylglycerophosphate dihexadecanoyl in the cytosol. Phosphatidylglycerol synthase (n-C16:0) (EC 2.7.8.5), encoded by Ccar_RS00960 and Ccar_RS09685.
- H2O + Phosphatidylglycerophosphate dihexadecanoyl → Phosphate + H+ + Phosphatidylglycerol dihexadecanoyl in the cytosol. phosphatidylglycerol phosphate phosphatase (n-C16:0) (EC 3.1.3.27), encoded by Ccar_RS23930.
- Glycerol-3-phosphate + CDP-1,2-dioctadec-11-enoylglycerol ⇌ CMP + Phosphatidylglycerophosphate dioctadec-11-enoyl in the cytosol. Phosphatidylglycerol synthase (n-C18:1) (EC 2.7.8.5), encoded by Ccar_RS00960 and Ccar_RS09685.
- H2O + Phosphatidylglycerophosphate dioctadec-11-enoyl → Phosphate + H+ + Phosphatidylglycerol dioctadec-11-enoyl in the cytosol. phosphatidylglycerol phosphate phosphatase (n-C18:1) (EC 3.1.3.27), encoded by Ccar_RS23930.
- H2O + 2-octadecanoyl-sn-glycerol 3-phosphate ⇌ 2 H+ + Glycerol-3-phosphate + ocdca in the cytosol. Lysophospholipase L2 (2-acylglycerophosphotidate, n-C18:0) (EC 3.1.1.5), encoded by Ccar_RS06355 and Ccar_RS10320.
- H2O + 2-hexadec-9-enoyl-sn-glycerol 3-phosphate ⇌ 2 H+ + Glycerol-3-phosphate + hexadecenoate in the cytosol. Lysophospholipase L2 (2-acylglycerophosphotidate, n-C16:1) (EC 3.1.1.5), encoded by Ccar_RS06355 and Ccar_RS10320.
- Glycerol-3-phosphate + Dodecanoyl-ACP → ACP + 1-dodecanoyl-sn-glycerol 3-phosphate in the cytosol. glycerol-3-phosphate acyltransferase (C12:0) (EC 2.3.1.15), encoded by Ccar_RS10100 and Ccar_RS00710.
- H+ + Dodecanoyl-ACP + 1-dodecanoyl-sn-glycerol 3-phosphate → ACP + 1,2-didodecanoyl-sn-glycerol 3-phosphate in the cytosol. 1-tetradecanoyl-sn-glycerol 3-phosphate O-acyltransferase (n-C12:0) (EC 2.3.1.51), encoded by Ccar_RS22925 and Ccar_RS13335 and Ccar_RS22050.
- CTP + 1,2-didodecanoyl-sn-glycerol 3-phosphate ⇌ PPi + H+ + CDP-1,2-didodecanoylglycerol in the cytosol. CDP-diacylglycerol synthetase (n-C12:0) (EC 2.7.7.41), encoded by Ccar_RS00855.
- L-Serine + CDP-1,2-didodecanoylglycerol → CMP + 2 H+ + phosphatidylserine didodecanoyl in the cytosol. Phosphatidylserine syntase (n-C12:0) (EC 2.7.8.8), encoded by Ccar_RS21990 and Ccar_RS11395.
- 2 H+ + phosphatidylserine didodecanoyl ⇌ CO2 + phosphatidylethanolamine didodecanoyl in the cytosol. Phosphatidylserine decarboxylase (n-C12:0) (EC 4.1.1.65), encoded by Ccar_RS20860.
- Glycerol-3-phosphate + CDP-1,2-didodecanoylglycerol ⇌ CMP + Phosphatidylglycerophosphate didodecanoyl in the cytosol. Phosphatidylglycerol synthase (n-C12:0) (EC 2.7.8.5), encoded by Ccar_RS00960 and Ccar_RS09685.
- H2O + Phosphatidylglycerophosphate didodecanoyl → Phosphate + H+ + Phosphatidylglycerol didodecanoyl in the cytosol. phosphatidylglycerol phosphate phosphatase (n-C14:0) (EC 3.1.3.27), encoded by Ccar_RS23930.
- ATP + 1,2-Diacyl-sn-glycerol didodecanoyl ⇌ ADP + 1,2-didodecanoyl-sn-glycerol 3-phosphate in the cytosol. diacylglycerol kinase (n-C12:0) (EC 2.7.1.107), encoded by Ccar_RS23655.
- Glycerol-3-phosphate + CDP-1,2-dioctadecanoylglycerol ⇌ CMP + Phosphatidylglycerophosphate dioctadecanoyl in the cytosol. Phosphatidylglycerol synthase (n-C18:0) (EC 2.7.8.5), encoded by Ccar_RS00960 and Ccar_RS09685.
- H2O + Phosphatidylglycerophosphate dioctadecanoyl → Phosphate + H+ + Phosphatidylglycerol dioctadecanoyl in the cytosol. phosphatidylglycerol phosphate phosphatase (n-C18:0) (EC 3.1.3.27), encoded by Ccar_RS23930.
- H2O + 2-hexadecanoyl-sn-glycerol 3-phosphate ⇌ 2 H+ + Glycerol-3-phosphate + Palmitate in the cytosol. Lysophospholipase L2 (2-acylglycerophosphotidate, n-C16:0) (EC 3.1.1.5), encoded by Ccar_RS06355 and Ccar_RS10320.
- Glycerol-3-phosphate + Myristoyl-ACP → ACP + 1-tetradecanoyl-sn-glycerol 3-phosphate in the cytosol. glycerol-3-phosphate acyltransferase (C14:0) (EC 2.3.1.15), encoded by Ccar_RS10100 and Ccar_RS00710.
- H+ + Myristoyl-ACP + 1-tetradecanoyl-sn-glycerol 3-phosphate → ACP + 1,2-ditetradecanoyl-sn-glycerol 3-phosphate in the cytosol. 1-tetradecanoyl-sn-glycerol 3-phosphate O-acyltransferase (n-C14:0) (EC 2.3.1.51), encoded by Ccar_RS22925 and Ccar_RS13335 and Ccar_RS22050.
- CTP + 1,2-ditetradecanoyl-sn-glycerol 3-phosphate ⇌ PPi + H+ + CDP-1,2-ditetradecanoylglycerol in the cytosol. CDP-diacylglycerol synthetase (n-C14:0) (EC 2.7.7.41), encoded by Ccar_RS00855.
- L-Serine + CDP-1,2-ditetradecanoylglycerol → CMP + 2 H+ + phosphatidylserine ditetradecanoyl in the cytosol. Phosphatidylserine syntase (n-C14:0) (EC 2.7.8.8), encoded by Ccar_RS21990 and Ccar_RS11395.
- 2 H+ + phosphatidylserine ditetradecanoyl ⇌ CO2 + phosphatidylethanolamine ditetradecanoyl in the cytosol. Phosphatidylserine decarboxylase (n-C14:0) (EC 4.1.1.65), encoded by Ccar_RS20860.
- Glycerol-3-phosphate + CDP-1,2-ditetradecanoylglycerol ⇌ CMP + Phosphatidylglycerophosphate ditetradecanoyl in the cytosol. Phosphatidylglycerol synthase (n-C14:0) (EC 2.7.8.5), encoded by Ccar_RS00960 and Ccar_RS09685.
- H2O + Phosphatidylglycerophosphate ditetradecanoyl → Phosphate + H+ + Phosphatidylglycerol ditetradecanoyl in the cytosol. phosphatidylglycerol phosphate phosphatase (n-C14:0) (EC 3.1.3.27), encoded by Ccar_RS23930.
- ATP + 1,2-Diacyl-sn-glycerol ditetradecanoyl ⇌ ADP + 1,2-ditetradecanoyl-sn-glycerol 3-phosphate in the cytosol. diacylglycerol kinase (n-C14:0) (EC 2.7.1.107), encoded by Ccar_RS23655.
- H2O + 1-tetradecanoyl-sn-glycerol 3-phosphate ⇌ H+ + Glycerol-3-phosphate + Myristic acid in the cytosol. Lysophospholipase L1 (2-acylglycerophosphotidate, n-C14:0) (periplasm) (EC 3.1.1.5), encoded by Ccar_RS06355 and Ccar_RS10320.
- 2 H+ + Glycerol-3-phosphate + Octadecenoyl-ACP → ACP + 1-octadec-11-enoyl-sn-glycerol 3-phosphate in the cytosol. glycerol-3-phosphate acyltransferase (C18:1) (EC 2.3.1.15), encoded by Ccar_RS10100 and Ccar_RS00710.
- H+ + Octadecenoyl-ACP + 1-octadec-11-enoyl-sn-glycerol 3-phosphate → ACP + 1,2-dioctadec-11-enoyl-sn-glycerol 3-phosphate in the cytosol. 1-octadec-7-enoyl-sn-glycerol 3-phosphate O-acyltransferase (n-C18:1) (EC 2.3.1.51), encoded by Ccar_RS22925 and Ccar_RS13335 and Ccar_RS22050.
- ATP + 1,2-Diacyl-sn-glycerol dioctadec-11-enoyl ⇌ ADP + 1,2-dioctadec-11-enoyl-sn-glycerol 3-phosphate in the cytosol. diacylglycerol kinase (n-C18:1) (EC 2.7.1.107), encoded by Ccar_RS23655.
- CTP + 1,2-dioctadec-11-enoyl-sn-glycerol 3-phosphate ⇌ PPi + H+ + CDP-1,2-dioctadec-11-enoylglycerol in the cytosol. CDP-diacylglycerol synthetase (n-C18:1) (EC 2.7.7.41), encoded by Ccar_RS00855.
- L-Serine + CDP-1,2-dioctadec-11-enoylglycerol → CMP + 2 H+ + phosphatidylserine dioctadec-11-enoyl in the cytosol. Phosphatidylserine syntase (n-C18:1) (EC 2.7.8.8), encoded by Ccar_RS21990 and Ccar_RS11395.
- 2 H+ + phosphatidylserine dioctadec-11-enoyl ⇌ CO2 + phosphatidylethanolamine dioctadec-11-enoyl in the cytosol. Phosphatidylserine decarboxylase (n-C18:1) (EC 4.1.1.65), encoded by Ccar_RS20860.
- Glycerol-3-phosphate + CDP-1,2-ditetradec-7-enoylglycerol ⇌ CMP + Phosphatidylglycerophosphate ditetradec-7-enoyl in the cytosol. Phosphatidylglycerol synthase (n-C14:1) (EC 2.7.8.5), encoded by Ccar_RS00960 and Ccar_RS09685.
- H2O + Phosphatidylglycerophosphate ditetradec-7-enoyl → Phosphate + H+ + Phosphatidylglycerol ditetradec-7-enoyl in the cytosol. phosphatidylglycerol phosphate phosphatase (n-C14:1) (EC 3.1.3.27), encoded by Ccar_RS23930.
- H2O + 2-tetradecanoyl-sn-glycerol 3-phosphate ⇌ 2 H+ + Glycerol-3-phosphate + Myristic acid in the cytosol. Lysophospholipase L2 (2-acylglycerophosphotidate, n-C14:0) (EC 3.1.1.5), encoded by Ccar_RS06355 and Ccar_RS10320.
- 2 H+ + Glycerol-3-phosphate + Tetradecenoyl-ACP → ACP + 1-tetradec-7-enoyl-sn-glycerol 3-phosphate in the cytosol. glycerol-3-phosphate acyltransferase (C14:1) (EC 2.3.1.15), encoded by Ccar_RS10100 and Ccar_RS00710.
- H2O + 1-tetradec-7-enoyl-sn-glycerol 3-phosphate → 2 H+ + Glycerol-3-phosphate + tetradecenoate in the cytosol. Lysophospholipase L1 (2-acylglycerophosphotidate, n-C14:1) (periplasm) (EC 3.1.1.5), encoded by Ccar_RS06355 and Ccar_RS10320.
- 2 H+ + Glycerol-3-phosphate + Hexadecenoyl-ACP → ACP + 1-hexadec-9-enoyl-sn-glycerol 3-phosphate in the cytosol. glycerol-3-phosphate acyltransferase (C16:1) (EC 2.3.1.15), encoded by Ccar_RS10100 and Ccar_RS00710.
- H+ + Hexadecenoyl-ACP + 1-hexadec-9-enoyl-sn-glycerol 3-phosphate → ACP + 1,2-dihexadec-9-enoyl-sn-glycerol 3-phosphate in the cytosol. 1-hexadec-7-enoyl-sn-glycerol 3-phosphate O-acyltransferase (n-C16:1) (EC 2.3.1.51), encoded by Ccar_RS22925 and Ccar_RS13335 and Ccar_RS22050.
- CTP + 1,2-dihexadec-9-enoyl-sn-glycerol 3-phosphate ⇌ PPi + H+ + CDP-1,2-dihexadec-9-enoylglycerol in the cytosol. CDP-diacylglycerol synthetase (n-C16:1) (EC 2.7.7.41), encoded by Ccar_RS00855.
- L-Serine + CDP-1,2-dihexadec-9-enoylglycerol → CMP + 2 H+ + phosphatidylserine dihexadec-9-enoyl in the cytosol. Phosphatidylserine syntase (n-C16:1) (EC 2.7.8.8), encoded by Ccar_RS21990 and Ccar_RS11395.
- 2 H+ + phosphatidylserine dihexadec-9-enoyl ⇌ CO2 + phosphatidylethanolamine dihexadec-9enoyl in the cytosol. Phosphatidylserine decarboxylase (n-C16:1) (EC 4.1.1.65), encoded by Ccar_RS20860.
- Glycerol-3-phosphate + CDP-1,2-dihexadec-9-enoylglycerol ⇌ CMP + Phosphatidylglycerophosphate dihexadec-9-enoyl in the cytosol. Phosphatidylglycerol synthase (n-C16:1) (EC 2.7.8.5), encoded by Ccar_RS00960 and Ccar_RS09685.
- H2O + Phosphatidylglycerophosphate dihexadec-9-enoyl → Phosphate + H+ + Phosphatidylglycerol dihexadec-9-enoyl in the cytosol. phosphatidylglycerol phosphate phosphatase (n-C16:1) (EC 3.1.3.27), encoded by Ccar_RS23930.
- ATP + 1,2-Diacyl-sn-glycerol dihexadec-9-enoyl ⇌ ADP + 1,2-dihexadec-9-enoyl-sn-glycerol 3-phosphate in the cytosol. diacylglycerol kinase (n-C16:1) (EC 2.7.1.107), encoded by Ccar_RS23655.
- H2O + 1-hexadec-9-enoyl-sn-glycerol 3-phosphate ⇌ 2 H+ + Glycerol-3-phosphate + hexadecenoate in the cytosol. Lysophospholipase L1 (2-acylglycerophosphotidate, n-C16:1) (periplasm) (EC 3.1.1.5), encoded by Ccar_RS06355 and Ccar_RS10320.
- 2 H+ + Glycerol-3-phosphate + Palmitoyl-ACP → ACP + 1-hexadecanoyl-sn-glycerol 3-phosphate in the cytosol. glycerol-3-phosphate acyltransferase (C16:0) (EC 2.3.1.15), encoded by Ccar_RS10100 and Ccar_RS00710.
- H+ + Palmitoyl-ACP + 1-hexadecanoyl-sn-glycerol 3-phosphate → ACP + 1,2-dihexadecanoyl-sn-glycerol 3-phosphate in the cytosol. 1-hexadecanoyl-sn-glycerol 3-phosphate O-acyltransferase (n-C16:0) (EC 2.3.1.51), encoded by Ccar_RS22925 and Ccar_RS13335 and Ccar_RS22050.
- ATP + 1,2-Diacyl-sn-glycerol dihexadecanoyl ⇌ ADP + 1,2-dihexadecanoyl-sn-glycerol 3-phosphate in the cytosol. diacylglycerol kinase (n-C16:0) (EC 2.7.1.107), encoded by Ccar_RS23655.
- CTP + 1,2-dihexadecanoyl-sn-glycerol 3-phosphate ⇌ PPi + H+ + CDP-1,2-dihexadecanoylglycerol in the cytosol. CDP-diacylglycerol synthetase (n-C16:0) (EC 2.7.7.41), encoded by Ccar_RS00855.
- L-Serine + CDP-1,2-dihexadecanoylglycerol → CMP + 2 H+ + phosphatidylserine dihexadecanoyl in the cytosol. Phosphatidylserine syntase (n-C16:0) (EC 2.7.8.8), encoded by Ccar_RS21990 and Ccar_RS11395.
- 2 H+ + phosphatidylserine dihexadecanoyl ⇌ CO2 + phosphatidylethanolamine dihexadecanoyl in the cytosol. Phosphatidylserine decarboxylase (n-C16:0) (EC 4.1.1.65), encoded by Ccar_RS20860.
- CMP + 2 H+ + Glycerol-3-phosphate → H2O + CDPglycerol in the cytosol. CDPglycerol phosphoglycerohydrolase (EC 3.6.1.16), no gene assigned.
- H2O + 1-Acyl-sn-glycero-3-phosphoglycerol hexadec-9-enoyl ⇌ H+ + Glycerophosphoglycerol + hexadecenoate in the cytosol. Lysophospholipase L1 (2-acylglycerophosphoglycerol, n-C16:1) (periplasm) (EC 3.1.1.5), encoded by Ccar_RS06355 and Ccar_RS10320.
- H2O + Glycerophosphoglycerol → H+ + Glycerol-3-phosphate + Glycerol in the cytosol. Glycerophosphodiester phosphodiesterase (Glycerophosphoglycerol) (EC 3.1.4.46), encoded by Ccar_RS14580 and Ccar_RS23190 and Ccar_RS05945.
- H2O + 2-Acyl-sn-glycero-3-phosphoglycerol dodecanoyl ⇌ H+ + ddca + Glycerophosphoglycerol in the cytosol. Lysophospholipase L2 (2-acylglycerophosphoglycerol, n-C12:0) (EC 3.1.1.5), encoded by Ccar_RS06355 and Ccar_RS10320.
- H2O + 1-Acyl-sn-glycero-3-phosphoethanolamine dodecanoyl ⇌ H+ + Glycerophosphoethanolamine + ddca in the cytosol. Lysophospholipase L1 (2-acylglycerophosphoethanolamine, n-C12:0) (periplasm) (EC 3.1.1.5), encoded by Ccar_RS06355 and Ccar_RS10320.
- H2O + 2-Acyl-sn-glycero-3-phosphoethanolamine octadec-11-enoyl ⇌ H+ + Glycerophosphoethanolamine + octadecenoate in the cytosol. Lysophospholipase L2 (2-acylglycerophosphoethanolamine, n-C18:1) (EC 3.1.1.5), encoded by Ccar_RS06355 and Ccar_RS10320.
- H2O + 2-Acyl-sn-glycero-3-phosphoethanolamine tetradecanoyl ⇌ H+ + Glycerophosphoethanolamine + Myristic acid in the cytosol. Lysophospholipase L2 (2-acylglycerophosphoethanolamine, n-C14:0) (EC 3.1.1.5), encoded by Ccar_RS06355 and Ccar_RS10320.
- H2O + 2-Acyl-sn-glycero-3-phosphoethanolamine (n-C18:0) ⇌ H+ + Glycerophosphoethanolamine + ocdca in the cytosol. Lysophospholipase L2 (2-acylglycerophosphoethanolamine, n-C18:0) (EC 3.1.1.5), encoded by Ccar_RS06355 and Ccar_RS10320.
- H2O + 1-Acyl-sn-glycero-3-phosphoethanolamine tetradecanoyl ⇌ H+ + Glycerophosphoethanolamine + Myristic acid in the cytosol. Lysophospholipase L1 (2-acylglycerophosphoethanolamine, n-C14:0) (periplasm) (EC 3.1.1.5), encoded by Ccar_RS06355 and Ccar_RS10320.
- H2O + Glycerophosphoethanolamine → H+ + Glycerol-3-phosphate + Aminoethanol in the cytosol. sn-Glycero-3-phosphoethanolamine glycerophosphohydrolase (EC 3.1.4.2, 3.1.4.46), encoded by Ccar_RS14580 and Ccar_RS23190 and Ccar_RS05945.
- H2O + 1-Acyl-sn-glycero-3-phosphoethanolamine hexadecanoyl ⇌ H+ + Palmitate + Glycerophosphoethanolamine in the cytosol. Lysophospholipase L1 (2-acylglycerophosphoethanolamine, n-C16:0) (periplasm) (EC 3.1.1.5), encoded by Ccar_RS06355 and Ccar_RS10320.
- H2O + 1-Acyl-sn-glycero-3-phosphoglycerol hexadecanoyl ⇌ H+ + Palmitate + Glycerophosphoglycerol in the cytosol. Lysophospholipase L1 (2-acylglycerophosphoglycerol, n-C16:0) (periplasm) (EC 3.1.1.5), encoded by Ccar_RS06355 and Ccar_RS10320.
- H2O + 2-Acyl-sn-glycero-3-phosphoglycerol hexadecanoyl ⇌ H+ + Palmitate + Glycerophosphoglycerol in the cytosol. Lysophospholipase L2 (2-acylglycerophosphoglycerol, n-C16:0) (EC 3.1.1.5), encoded by Ccar_RS06355 and Ccar_RS10320.
- H2O + 1-Acyl-sn-glycero-3-phosphoglycerol octadecanoyl ⇌ H+ + ocdca + Glycerophosphoglycerol in the cytosol. Lysophospholipase L1 (2-acylglycerophosphoglycerol, n-C18:0) (periplasm) (EC 3.1.1.5), encoded by Ccar_RS06355 and Ccar_RS10320.
- H2O + 2-Acyl-sn-glycero-3-phosphoglycerol octadecanoyl ⇌ H+ + ocdca + Glycerophosphoglycerol in the cytosol. Lysophospholipase L2 (2-acylglycerophosphoglycerol, n-C18:0) (EC 3.1.1.5), encoded by Ccar_RS06355 and Ccar_RS10320.
- H2O + 1-Acyl-sn-glycero-3-phosphoglycerol tetradec-7-enoyl ⇌ H+ + Glycerophosphoglycerol + tetradecenoate in the cytosol. Lysophospholipase L1 (2-acylglycerophosphoglycerol, n-C14:1) (periplasm) (EC 3.1.1.5), encoded by Ccar_RS06355 and Ccar_RS10320.
- H2O + 2-Acyl-sn-glycero-3-phosphoglycerol tetradecanoyl ⇌ H+ + Glycerophosphoglycerol + Myristic acid in the cytosol. Lysophospholipase L2 (2-acylglycerophosphoglycerol, n-C14:0) (EC 3.1.1.5), encoded by Ccar_RS06355 and Ccar_RS10320.
- H2O + 2-Acyl-sn-glycero-3-phosphoglycerol octadec-11-enoyl ⇌ H+ + Glycerophosphoglycerol + octadecenoate in the cytosol. Lysophospholipase L2 (2-acylglycerophosphoglycerol, n-C18:1) (EC 3.1.1.5), encoded by Ccar_RS06355 and Ccar_RS10320.
- H2O + 1-Acyl-sn-glycero-3-phosphoglycerol dodecanoyl ⇌ H+ + ddca + Glycerophosphoglycerol in the cytosol. Lysophospholipase L1 (2-acylglycerophosphoglycerol, n-C12:0) (periplasm) (EC 3.1.1.5), encoded by Ccar_RS06355 and Ccar_RS10320.
- H2O + 1-Acyl-sn-glycero-3-phosphoglycerol tetradecanoyl ⇌ H+ + Glycerophosphoglycerol + Myristic acid in the cytosol. Lysophospholipase L1 (2-acylglycerophosphoglycerol, n-C14:0) (periplasm) (EC 3.1.1.5), encoded by Ccar_RS06355 and Ccar_RS10320.
- H2O + 1-Acyl-sn-glycero-3-phosphoglycerol octadec-11-enoyl ⇌ H+ + Glycerophosphoglycerol + octadecenoate in the cytosol. Lysophospholipase L1 (2-acylglycerophosphoglycerol, n-C18:1) (periplasm) (EC 3.1.1.5), encoded by Ccar_RS06355 and Ccar_RS10320.
- H2O + 2-Acyl-sn-glycero-3-phosphoglycerol hexadec-9-enoyl ⇌ H+ + Glycerophosphoglycerol + hexadecenoate in the cytosol. Lysophospholipase L2 (2-acylglycerophosphoglycerol, n-C16:1) (EC 3.1.1.5), encoded by Ccar_RS06355 and Ccar_RS10320.
- H2O + 2-Acyl-sn-glycero-3-phosphoethanolamine hexadec-9-enoyl ⇌ H+ + Glycerophosphoethanolamine + hexadecenoate in the cytosol. Lysophospholipase L2 (2-acylglycerophosphoethanolamine, n-C16:1) (EC 3.1.1.5), encoded by Ccar_RS06355 and Ccar_RS10320.
- H2O + 1-Acyl-sn-glycero-3-phosphoethanolamine tetradec-7-enoyl ⇌ H+ + Glycerophosphoethanolamine + tetradecenoate in the cytosol. Lysophospholipase L1 (2-acylglycerophosphoethanolamine, n-C14:1) (periplasm) (EC 3.1.1.5), encoded by Ccar_RS06355 and Ccar_RS10320.
- H+ + Tetradecenoyl-ACP + 1-tetradec-7-enoyl-sn-glycerol 3-phosphate → ACP + 1,2-ditetradec-7-enoyl-sn-glycerol 3-phosphate in the cytosol. 1-tetradec-7-enoyl-sn-glycerol 3-phosphate O-acyltransferase (n-C14:1) (EC 2.3.1.51), encoded by Ccar_RS22925 and Ccar_RS13335 and Ccar_RS22050.
- ATP + 1,2-Diacyl-sn-glycerol ditetradec-7-enoyl ⇌ ADP + 1,2-ditetradec-7-enoyl-sn-glycerol 3-phosphate in the cytosol. diacylglycerol kinase (n-C14:1) (EC 2.7.1.107), encoded by Ccar_RS23655.
- CTP + 1,2-ditetradec-7-enoyl-sn-glycerol 3-phosphate ⇌ PPi + H+ + CDP-1,2-ditetradec-7-enoylglycerol in the cytosol. CDP-diacylglycerol synthetase (n-C14:1) (EC 2.7.7.41), encoded by Ccar_RS00855.
- L-Serine + CDP-1,2-ditetradec-7-enoylglycerol → CMP + 2 H+ + phosphatidylserine ditetradec-7-enoyl in the cytosol. Phosphatidylserine syntase (n-C14:1) (EC 2.7.8.8), encoded by Ccar_RS21990 and Ccar_RS11395.
- 2 H+ + phosphatidylserine ditetradec-7-enoyl ⇌ CO2 + phosphatidylethanolamine ditetradec-7-enoyl in the cytosol. Phosphatidylserine decarboxylase (n-C14:1) (EC 4.1.1.65), encoded by Ccar_RS20860.
- 2 H+ + Octadecanoyl-ACP + 1-octadecanoyl-sn-glycerol 3-phosphate → ACP + 1,2-dioctadecanoyl-sn-glycerol 3-phosphate in the cytosol. 1-octadecanoyl-sn-glycerol 3-phosphate O-acyltransferase (n-C18:0) (EC 2.3.1.51), encoded by Ccar_RS22925 and Ccar_RS13335 and Ccar_RS22050.
- CTP + 1,2-dioctadecanoyl-sn-glycerol 3-phosphate ⇌ PPi + H+ + CDP-1,2-dioctadecanoylglycerol in the cytosol. CDP-diacylglycerol synthetase (n-C18:0) (EC 2.7.7.41), encoded by Ccar_RS00855.
- L-Serine + CDP-1,2-dioctadecanoylglycerol → CMP + 2 H+ + phosphatidylserine dioctadecanoyl in the cytosol. Phosphatidylserine syntase (n-C18:0) (EC 2.7.8.8), encoded by Ccar_RS21990 and Ccar_RS11395.
- 2 H+ + phosphatidylserine dioctadecanoyl ⇌ CO2 + phosphatidylethanolamine dioctadecanoyl in the cytosol. Phosphatidylserine decarboxylase (n-C18:0) (EC 4.1.1.65), encoded by Ccar_RS20860.
- ATP + 1,2-Diacyl-sn-glycerol dioctadecanoyl ⇌ ADP + 1,2-dioctadecanoyl-sn-glycerol 3-phosphate in the cytosol. diacylglycerol kinase (n-C18:0) (EC 2.7.1.107), encoded by Ccar_RS23655.
- H2O + Glycerophosphocholine → H+ + Glycerol-3-phosphate + Choline in the cytosol. sn-Glycero-3-phosphocholine glycerophosphohydrolase (EC 3.1.4.2, 3.1.4.46), encoded by Ccar_RS14580 and Ccar_RS23190 and Ccar_RS05945.
- H2O + 2-Acyl-sn-glycero-3-phosphoglycerol tetradec-7-enoyl → H+ + Glycerophosphoglycerol + tetradecenoate in the cytosol. Lysophospholipase L2 (2-acylglycerophosphoglycerol, n-C14:1) (EC 3.1.1.5), encoded by Ccar_RS06355 and Ccar_RS10320.
- H2O + 2-Acyl-sn-glycero-3-phosphoethanolamine tetradec-7-enoyl → H+ + Glycerophosphoethanolamine + tetradecenoate in the cytosol. Lysophospholipase L2 (2-acylglycerophosphoethanolamine, n-C14:1) (EC 3.1.1.5), encoded by Ccar_RS06355 and Ccar_RS10320.
- H2O + H+ + L-2-Lysophosphatidylethanolamine → Glycerophosphoethanolamine + ocdca in the cytosol. Lysophospholipase L1 (2-acylglycerophosphoethanolamine, n-C18:0) (periplasm) (EC 3.1.1.5), encoded by Ccar_RS06355 and Ccar_RS10320.
- H2O + 2-tetradec-7-enoyl-sn-glycerol 3-phosphate → 2 H+ + Glycerol-3-phosphate + tetradecenoate in the cytosol. Lysophospholipase L2 (2-acylglycerophosphotidate, n-C14:1) (EC 3.1.1.5), encoded by Ccar_RS06355 and Ccar_RS10320.